One subsystem of Lactobacillus sp. UMNPBX11 (Tjmoutinho/Lactobacillus), a genome-scale metabolic model of Lactobacillus sp. UMNPBX11: 8 reactions and 9 genes.
The model file names no subsystems; reactions are grouped by the subsystem or pathway that their identifiers have in BiGG, VMH, KEGG or MetaCyc, so a group may be only a fragment of its pathway.

1. sn-Glycero-3-phosphocholine glycerophosphohydrolase, EC 3.1.4.2, 3.1.4.46
   H2O + Glycerophosphocholine => H+ + Glycerol-3-phosphate + Choline  (cytosol)
   Genes: (2042036_._3_._peg_._144 or 2042036_._3_._peg_._213 or 2042036_._3_._peg_._722) or 2042036_._3_._peg_._320

2. sn-Glycerol-3-phosphate:NADP+ 2-oxidoreductase, EC 1.1.1.94
   NADP + Glycerol-3-phosphate <=> NADPH + H+ + Glycerone-phosphate  (cytosol)
   Genes: 2042036_._3_._peg_._444 or 2042036_._3_._peg_._444

3. sn-Glycerol-3-phosphate:NAD+ 2-oxidoreductase, EC 1.1.1.8, 1.1.1.94
   NAD + Glycerol-3-phosphate <=> NADH + H+ + Glycerone-phosphate  (cytosol)
   Genes: 2042036_._3_._peg_._444 or 2042036_._3_._peg_._444

4. CTP:sn-glycerol-3-phosphate cytidylyltransferase, EC 2.7.7.39
   CTP + Glycerol-3-phosphate <=> PPi + CDPglycerol  (cytosol)
   Genes: 2042036_._3_._peg_._236

5. ATP:choline phosphotransferase, EC 2.7.1.32
   ATP + Choline <=> ADP + H+ + Phosphocholine  (cytosol)
   Genes: 2042036_._3_._peg_._29

6. CTP:ethanolamine-phosphate cytidylyltransferase, EC 2.7.7.14
   CTP + Phosphoethanolamine <=> PPi + CDPethanolamine  (cytosol)
   Genes: 2042036_._3_._peg_._981

7. sn-Glycero-3-phosphoethanolamine glycerophosphohydrolase, EC 3.1.4.2, 3.1.4.46
   H2O + Glycerophosphoethanolamine => H+ + Glycerol-3-phosphate + Aminoethanol  (cytosol)
   Genes: (2042036_._3_._peg_._144 or 2042036_._3_._peg_._213 or 2042036_._3_._peg_._722) or 2042036_._3_._peg_._320

8. ethanolamine ammonia-lyase (acetaldehyde-forming), EC 4.3.1.7
   Aminoethanol => NH3 + Acetaldehyde  (cytosol)
   Genes: 2042036_._3_._peg_._1668

Genes: 2042036_._3_._peg_._1668, 2042036_._3_._peg_._444, 2042036_._3_._peg_._144, 2042036_._3_._peg_._213, 2042036_._3_._peg_._722, 2042036_._3_._peg_._320, 2042036_._3_._peg_._981, 2042036_._3_._peg_._29, 2042036_._3_._peg_._236

Subsystem: Glycerophospholipid metabolism